Fatty acid elongation in Megasphaera sp. NM10
Subsystem of 1273103.0 (lanl/friendlyNets), a genome-scale metabolic model of Megasphaera sp. NM10. It holds 12 reactions and 4 genes.
The model file names no subsystems; reactions are grouped by the subsystem or pathway that their identifiers have in BiGG, VMH, KEGG or MetaCyc, so a group may be only a fragment of its pathway.

1. Hexanoyl-CoA:acetyl-CoA C-acyltransferase (rxn03248_c0), EC 2.3.1.16
   Hexanoyl-CoA + Acetyl-CoA <-> 3-Oxooctanoyl-CoA + CoA  (cytosol)
   Genes: EPP18287.1 or EPP18288.1

2. (S)-Hydroxydecanoyl-CoA hydro-lyase (rxn03245_c0), EC 4.2.1.17, 4.2.1.74
   (S)-Hydroxydecanoyl-CoA <-> (2E)-Decenoyl-CoA + H2O  (cytosol)
   Genes: EPP17977.1

3. (S)-3-Hydroxydodecanoyl-CoA hydro-lyase (rxn02911_c0), EC 4.2.1.17, 4.2.1.74
   (S)-3-Hydroxydodecanoyl-CoA <-> (2E)-Dodecenoyl-CoA + H2O  (cytosol)
   Genes: EPP17977.1

4. (S)-3-Hydroxyhexadecanoyl-CoA hydro-lyase (rxn03240_c0), EC 4.2.1.17, 4.2.1.74
   (S)-3-Hydroxyhexadecanoyl-CoA <-> (2E)-Hexadecenoyl-CoA + H2O  (cytosol)
   Genes: EPP17977.1

5. Octanoyl-CoA:acetyl-CoA C-acyltransferase (rxn02680_c0), EC 2.3.1.16
   Octanoyl-CoA + Acetyl-CoA <-> 3-Oxodecanoyl-CoA + CoA  (cytosol)
   Genes: EPP18287.1 or EPP18288.1 or EPP18287.1 or EPP18288.1

6. myristoyl-CoA:acetylCoA C-myristoyltransferase (rxn02804_c0), EC 2.3.1.155, 2.3.1.16
   Myristoyl-CoA + Acetyl-CoA <-> 3-Oxopalmitoyl-CoA + CoA  (cytosol)
   Genes: EPP18287.1 or EPP18288.1

7. (S)-Hydroxyoctanoyl-CoA hydro-lyase (rxn03247_c0), EC 4.2.1.17, 4.2.1.74
   (S)-Hydroxyoctanoyl-CoA <-> (2E)-Octenoyl-CoA + H2O  (cytosol)
   Genes: EPP17977.1

8. Decanoyl-CoA:acetyl-CoA C-acyltransferase (rxn03243_c0), EC 2.3.1.16
   Decanoyl-CoA + Acetyl-CoA <-> 3-Oxododecanoyl-CoA + CoA  (cytosol)
   Genes: EPP18287.1 or EPP18288.1 or EPP18287.1 or EPP18288.1

9. butanoyl-CoA:acetyl-CoA C-butanoyltransferase (rxn00874_c0), EC 2.3.1.16, 2.3.1.9
   Acetyl-CoA + Butyryl-CoA <-> 3-Oxohexanoyl-CoA + CoA  (cytosol)
   Genes: EPP18287.1 or EPP18288.1 or EPP18286.1 or EPP18287.1 or EPP18288.1

10. (S)-3-Hydroxytetradecanoyl-CoA hydro-lyase (rxn03241_c0), EC 4.2.1.17, 4.2.1.74
   (S)-3-Hydroxytetradecanoyl-CoA <-> (2E)-Tetradecenoyl-CoA + H2O  (cytosol)
   Genes: EPP17977.1

11. (S)-Hydroxyhexanoyl-CoA hydro-lyase (rxn03250_c0), EC 4.2.1.-, 4.2.1.17, 4.2.1.74
   (S)-Hydroxyhexanoyl-CoA <-> (2E)-Hexenoyl-CoA + H2O  (cytosol)
   Genes: EPP17977.1

12. Lauroyl-CoA:acetyl-CoA C-acyltransferase (rxn06510_c0), EC 2.3.1.16
   Lauroyl-CoA + Acetyl-CoA <-> 3-Oxotetradecanoyl-CoA + CoA  (cytosol)
   Genes: EPP18287.1 or EPP18288.1 or EPP18287.1 or EPP18288.1

Genes: EPP18287.1, EPP18288.1, EPP17977.1, EPP18286.1